Phenylalanine, tyrosine and tryptophan biosynthesis in Calditerrivibrio nitroreducens (strain DSM 19672 / NBRC 101217 / Yu37-1)
Subsystem of Path2Models BMID000000140866, a genome-scale metabolic model of Calditerrivibrio nitroreducens (strain DSM 19672 / NBRC 101217 / Yu37-1). It holds 29 reactions and 41 genes.
The model assigns no subsystems; reactions are grouped by the KEGG pathway of their KEGG reaction, so a group may be only a fragment of its pathway. Arrows are two-way because the pipeline did not curate directions.

reaction | equation | compartment | EC | gene rule | PMID
MNXR5139_i: L-serine hydro-lyase [adding 1-C-(indol-3-yl)glycerol 3-phosphate; L-tryptophan and glyceraldehyde-3-phosphate-forming] | H2O + D-glyceraldehyde 3-phosphate + L-tryptophan zwitterion <=> L-serine + (1S,2R)-1-C-(indol-3-yl)glycerol 3-phosphate(2-) | intracellular | 4.2.1.20 | Calni_0982 or Calni_0983 or Calni_2017 or MetaCyc_GHD1_1000_MONOMER or MetaCyc_GHD1_2065_MONOMER | -
MNXR5141_i: (1S,2R)-1-C-(indol-3-yl)glycerol 3-phosphate D-glyceraldehyde-3-phosphate-lyase | indole + D-glyceraldehyde 3-phosphate <=> (1S,2R)-1-C-(indol-3-yl)glycerol 3-phosphate(2-) | intracellular | 4.1.2.8, 4.2.1.20 | Calni_0983 or MetaCyc_GHD1_1001_MONOMER or MetaCyc_GHD1_1000_MONOMER or MetaCyc_GHD1_2065_MONOMER | -
MNXR3091_i: 1-(2-Carboxyphenylamino)-1-deoxy-D-ribulose-5-phosphate carboxy-lyase(cyclizing) | H(+) + 1-(2-carboxylatophenylamino)-1-deoxy-D-ribulose 5-phosphate(3-) <=> CO(2) + H2O + (1S,2R)-1-C-(indol-3-yl)glycerol 3-phosphate(2-) | intracellular | 4.1.1.48 | Calni_0980 or MetaCyc_GHD1_998_MONOMER | -
MNXR4404_i: prephenate hydro-lyase (decarboxylating; phenylpyruvate-forming) | H(+) + prephenate <=> CO(2) + H2O + keto-phenylpyruvate | intracellular | 1.3.1.12, 4.2.1.51, 4.2.1.91 | Calni_0088 or MetaCyc_GHD1_88_MONOMER | -
MNXR8552_i: L-arogenate hydro-lyase (decarboxylating; L-phenylalanine-forming) | H(+) + L-arogenate(1-) <=> CO(2) + H2O + L-phenylalanine | intracellular | 4.2.1.51, 4.2.1.91 | Calni_0088 | -
MNXR4402_i: Prephenate:NAD+ oxidoreductase(decarboxylating) | prephenate + NAD(+) <=> NADH(2-) + CO(2) + 3-(4-hydroxyphenyl)pyruvate | intracellular | 1.3.1.12, 1.3.1.43, 1.3.1.52 | Calni_0091 or MetaCyc_GHD1_91_MONOMER | -
MNXR32524_i: L-tyrosine:2-oxoglutarate aminotransferase | 2-oxoglutarate + L-tyrosine zwitterion <=> 3-(4-hydroxyphenyl)pyruvate + L-glutamate | intracellular | 2.6.1.1, 2.6.1.5, 2.6.1.57, 2.6.1.9 | Calni_0089 | -
MNXR4403_i: Prephenate:NADP+ oxidoreductase(decarboxylating) | CO(2) + 3-(4-hydroxyphenyl)pyruvate + NADPH <=> NADP(+) + prephenate | intracellular | 1.3.1.13, 1.3.1.43 | Calni_0091 or MetaCyc_GHD1_91_MONOMER | -
MNXR55917_i: Shikimate:NADP+ 3-oxidoreductase | H(+) + NADPH + 3-Dehydroshikimate <=> NADP(+) + shikimate | intracellular | 1.1.1.25, 1.1.1.282 | Calni_1649 or MetaCyc_GHD1_1688_MONOMER | -
MNXR4842_i: ATP:shikimate 3-phosphotransferase | H(+) + 3-phosphoshikimate + ADP <=> ATP + shikimate | intracellular | 2.7.1.71 | Calni_0227 or MetaCyc_GHD1_230_MONOMER | -
MNXR59365_i: Shikimate:pyrroloquinoline-quinone 3-oxidoreductase | 3-Dehydroshikimate + pyrroloquinoline quinol(3-) <=> pyrroloquinoline quinone + shikimate | intracellular | 1.1.5.8, 1.1.99.25 | Calni_1649 | -
MNXR56274_i: shikimate:NAD+ 3-oxidoreductase | H(+) + NADH(2-) + 3-Dehydroshikimate <=> shikimate + NAD(+) | intracellular | 1.1.1.-, 1.1.1.25, 1.1.1.282 | Calni_1649 | -
MNXR7121_i: L-phenylalanine:NAD+ oxidoreductase (deaminating) | H2O + NAD(+) + L-phenylalanine <=> H(+) + NADH(2-) + NH4(+) + keto-phenylpyruvate | intracellular | 1.4.1.20, 1.4.1.9 | Calni_0089 | -
MNXR729_i: chorismate pyruvate-lyase (amino-accepting; anthranilate-forming) | H(+) + anthranilate + H2O + pyruvate <=> NH4(+) + chorismate(2-) | intracellular | 4.1.3.27 | Calni_0977 or Calni_0978 | -
MNXR1160_i: 5-O-(1-Carboxyvinyl)-3-phosphoshikimate phosphate-lyase (chorismate-forming) | chorismate(2-) + phosphate <=> 5-O-(1-carboxylatovinyl)-3-phosphonatoshikimate | intracellular | 4.2.3.5 | Calni_1343 or MetaCyc_GHD1_1376_MONOMER | -
MNXR4464_i: Phosphoenolpyruvate:3-phosphoshikimate 5-O-(1-carboxyvinyl)-transferase | 3-phosphoshikimate + phosphoenolpyruvate <=> 5-O-(1-carboxylatovinyl)-3-phosphonatoshikimate + phosphate | intracellular | 2.5.1.19 | Calni_0092 or MetaCyc_GHD1_92_MONOMER | -
MNXR32743_i: Chorismate pyruvate-lyase (amino-accepting) | H(+) + anthranilate + pyruvate + L-glutamate <=> chorismate(2-) + L-glutamine zwitterion | intracellular | 4.1.3.27 | Calni_0977 or Calni_0978 or MetaCyc_GHD1_996_MONOMER or MetaCyc_GHD1_995_MONOMER | -
MNXR1159_i: Chorismate pyruvatemutase | chorismate(2-) <=> prephenate | intracellular | 5.4.99.5 | Calni_0088 or MetaCyc_GHD1_88_MONOMER | -
MNXR10200_i: L-Phenylalanine:oxygen oxidoreductase (deaminating) | H2O + dioxygen + L-phenylalanine <=> NH4(+) + keto-phenylpyruvate + hydrogen peroxide | intracellular | 1.4.3.2 | Calni_0089 | -
MNXR14134_i: L-Tyrosine:oxygen oxidoreductase (deaminating) | H(+) + H2O + dioxygen + L-tyrosine zwitterion <=> H(+) + NH4(+) + 3-(4-hydroxyphenyl)pyruvate + hydrogen peroxide | intracellular | 1.4.3.2 | Calni_0089 | -
MNXR18726_i: L-tyrosine:pyruvate aminotransferase | pyruvate + L-tyrosine zwitterion <=> 3-(4-hydroxyphenyl)pyruvate + L-alanine zwitterion | intracellular | 2.6.1.58 | Calni_0089 | -
MNXR8072_i: L-phenylalanine:pyruvate aminotransferase | pyruvate + L-phenylalanine <=> keto-phenylpyruvate + L-alanine zwitterion | intracellular | 2.6.1.58 | Calni_0089 | -
MNXR32168_i: L-Phenylalanine:2-oxoglutarate aminotransferase | 2-oxoglutarate + L-phenylalanine <=> keto-phenylpyruvate + L-glutamate | intracellular | 2.6.1.1, 2.6.1.24, 2.6.1.42, 2.6.1.5, 2.6.1.57, 2.6.1.58, 2.6.1.60, 2.6.1.7, 2.6.1.9 | Calni_0089 | -
MNXR5140_i: L-serine hydro-lyase (adding indole; L-tryptophan-forming) | H2O + L-tryptophan zwitterion <=> indole + L-serine | intracellular | 4.2.1.122, 4.2.1.20 | Calni_0982 or Calni_2017 or Calni_0983 or MetaCyc_GHD1_1000_MONOMER or MetaCyc_GHD1_2065_MONOMER | -
MNXR1486_i: Phosphoenolpyruvate:D-erythrose-4-phosphate C-(1-carboxyvinyl)transferase (phosphate hydrolysing, 2-carboxy-2-oxoethyl-forming) | H2O + D-erythrose 4-phosphate(2-) + phosphoenolpyruvate <=> 7-phospho-2-dehydro-3-deoxy-D-arabino-heptonate + phosphate | intracellular | 2.5.1.54, 4.1.2.15 | Calni_0090 or Calni_0715 or Calni_1357 or Calni_1859 or MetaCyc_GHD1_90_MONOMER or MetaCyc_GHD1_728_MONOMER or MetaCyc_GHD1_1390_MONOMER or MetaCyc_GHD1_1901_MONOMER | -
MNXR1594_i: 2-Dehydro-3-deoxy-D-arabino-heptonate 7-phosphate phosphate-lyase (cyclyzing) | (-)-3-dehydroquinate + phosphate <=> 7-phospho-2-dehydro-3-deoxy-D-arabino-heptonate | intracellular | 4.2.3.4, 4.6.1.3 | Calni_0228 or MetaCyc_GHD1_231_MONOMER | -
MNXR55047_i: N-(5-Phospho-D-ribosyl)anthranilate:pyrophosphate phosphoribosyl-transferase | anthranilate + 5-phosphoribosyl diphosphate <=> diphosphate(3-) + N-(5-phosphonato-beta-D-ribosyl)anthranilate | intracellular | 2.4.2.18 | Calni_0979 or MetaCyc_GHD1_997_MONOMER | -
MNXR4422_i: N-(5-Phospho-beta-D-ribosyl)anthranilate ketol-isomerase | N-(5-phosphonato-beta-D-ribosyl)anthranilate <=> 1-(2-carboxylatophenylamino)-1-deoxy-D-ribulose 5-phosphate(3-) | intracellular | 5.3.1.24 | Calni_0981 or MetaCyc_GHD1_999_MONOMER | -
MNXR55233_i: 3-Dehydroquinate hydro-lyase | H2O + 3-Dehydroshikimate <=> (-)-3-dehydroquinate | intracellular | 4.2.1.10 | Calni_0231 or MetaCyc_GHD1_234_MONOMER | -